# Cardiolipin Biosynthesis CL(i-13:0/i-21:0/i-14:0/i-20:0) (SMP0059999, PW060945)

Organism: Homo sapiens
Category: Disease

## Description
Cardiolipin (CL) is an important component of the inner mitochondrial membrane where it constitutes about 20% of the total lipid composition. It is essential for the optimal function of numerous enzymes that are involved in mitochondrial energy metabolism. (Wikipedia) Cardiolipin biosynthesis occurs mainly in the mitochondria, but there also exists an alternative synthesis route for CDP-diacylglycerol that takes place in the endoplasmic reticulum. This second route may supplement this pathway. All membrane-localized enzymes are coloured dark green in the image. First, dihydroxyacetone phosphate (or glycerone phosphate) from glycolysis is used by the cytosolic enzyme glycerol-3-phosphate dehydrogenase [NAD(+)] to synthesize sn-glycerol 3-phosphate. Second, the mitochondrial outer membrane enzyme glycerol-3-phosphate acyltransferase esterifies an acyl-group to the sn-1 position of sn-glycerol 3-phosphate to form 1-acyl-sn-glycerol 3-phosphate (lysophosphatidic acid or LPA). Third, the enzyme 1-acyl-sn-glycerol-3-phosphate acyltransferase converts LPA into phosphatidic acid (PA or 1,2-diacyl-sn-glycerol 3-phosphate) by esterifying an acyl-group to the sn-2 position of the glycerol backbone. PA is then transferred to the inner mitochondrial membrane to continue cardiolipin synthesis. Fourth, magnesium-dependent phosphatidate cytidylyltransferase catalyzes the conversion of PA into CDP-diacylglycerol. Fifth, CDP-diacylglycerol--glycerol-3-phosphate 3-phosphatidyltransferase synthesizes phosphatidylglycerophosphate (PGP). Sixth, phosphatidylglycerophosphatase and protein-tyrosine phosphatase dephosphorylates PGP to form phosphatidylglycerol (PG). Last, cardiolipin synthase catalyzes the synthesis of cardiolipin by transferring a phosphatidyl group from a second CDP-diacylglycerol to PG. It requires a divalent metal cation cofactor. Newly synthesized cardiolipins undergo remodeling, a process carried out by the enzyme tafazzin. A mutated tafazzin gene disrupts this post-synthetic remodeling and causes Barth syndrome (BTHS), an X-linked human disease (PMID: 16973164). BTHS patients seem to lack acyl specificity and consequently, many potential cardiolipin species can exist (PMID: 16226238).

## Proteins
Phosphatidate cytidylyltransferase 2 (CDS2, O95674); Cardiolipin synthase (CRLS1, Q9UJA2); CDP-diacylglycerol--glycerol-3-phosphate 3-phosphatidyltransferase, mitochondrial (PGS1, Q32NB8); Glycerol-3-phosphate acyltransferase 1, mitochondrial (GPAM, Q9HCL2); Glycerol-3-phosphate dehydrogenase [NAD(+)], cytoplasmic (GPD1, P21695); Phosphatidylglycerophosphatase and protein-tyrosine phosphatase 1 (PTPMT1, Q8WUK0); 1-acyl-sn-glycerol-3-phosphate acyltransferase epsilon (AGPAT5, Q9NUQ2)

## Metabolites
CDP-DG(i-13:0/i-21:0); CDP-DG(i-14:0/i-20:0); CL(i-13:0/i-21:0/i-14:0/i-20:0); Coenzyme A; Cytidine monophosphate; Cytidine triphosphate; Dihydroxyacetone phosphate; Glycerol 3-phosphate; Hydrogen Ion; Isoheneicosanoyl-CoA; Isotridecanoyl-CoA; LPA(i-13:0/0:0); NAD; NADH; PA(i-13:0/i-21:0); PG(i-13:0/i-21:0); PGP(i-13:0/i-21:0); Phosphate; Pyrophosphate; Water

## Reactions
1. NADH + Dihydroxyacetone phosphate + Hydrogen Ion => NAD + Glycerol 3-phosphate; enzyme: Glycerol-3-phosphate dehydrogenase [NAD(+)], cytoplasmic (GPD1)
2. Isotridecanoyl-CoA + Glycerol 3-phosphate => Coenzyme A + LPA(i-13:0/0:0); enzyme: Glycerol-3-phosphate acyltransferase 1, mitochondrial (GPAM)
3. LPA(i-13:0/0:0) + Isoheneicosanoyl-CoA => Coenzyme A + PA(i-13:0/i-21:0); enzyme: 1-acyl-sn-glycerol-3-phosphate acyltransferase epsilon (AGPAT5)
4. Cytidine triphosphate + PA(i-13:0/i-21:0) => CDP-DG(i-13:0/i-21:0) + Pyrophosphate; enzyme: Phosphatidate cytidylyltransferase 2 (CDS2); EC 2.7.7.41
5. CDP-DG(i-13:0/i-21:0) + Glycerol 3-phosphate => Cytidine monophosphate + PGP(i-13:0/i-21:0); enzyme: CDP-diacylglycerol--glycerol-3-phosphate 3-phosphatidyltransferase, mitochondrial (PGS1); EC 2.7.8.5
6. PGP(i-13:0/i-21:0) + Water => PG(i-13:0/i-21:0) + Phosphate; enzyme: Phosphatidylglycerophosphatase and protein-tyrosine phosphatase 1 (PTPMT1)
7. CDP-DG(i-14:0/i-20:0) + PG(i-13:0/i-21:0) => Cytidine monophosphate + CL(i-13:0/i-21:0/i-14:0/i-20:0); enzyme: Cardiolipin synthase (CRLS1)

## Linked pathways
Glycolysis via Dihydroxyacetone phosphate

## References
PMID 16678169, PMID 21173190, PMID 22409430, PMID 18238778, PMID 16460752, PMID 24549054, PMID 7772607, PMID 14702039, PMID 17974005